One subsystem of Listeria_monocytogenes_SLCC_2540 (opencobra/cobratoolbox), a genome-scale metabolic model of Listeria monocytogenes: 132 reactions and 8 genes.

1. 2-methylpropionyl-ACPmalonyl-[acyl-carrier-protein] C-acyltransferase (decarboxylating)
   H+ + Malonyl-[acyl-carrier protein] + 2-methylpropionyl-ACP,isobutyryl-ACP -> acyl carrier protein + CO2 + 4-methyl-3-oxo-pentanoyl-ACP  (cytosol)
   Genes: 879089.6.peg.2299 and 879089.6.peg.2298

2. 4-methyl-3-oxo-pentanoyl-ACPNADP+ oxidoreductase
   H+ + NADPH + 4-methyl-3-oxo-pentanoyl-ACP <-> NADP+ + 4-methyl-3-hydroxy-pentanoyl-ACP  (cytosol)
   Genes: 879089.6.peg.1889 or 879089.6.peg.1445 or 879089.6.peg.357

3. 4-methyl-3-hydroxy-pentanoyl-ACP hydro-lyase
   4-methyl-3-hydroxy-pentanoyl-ACP -> H2O + 4-methyl-trans-pent-2-enoyl-ACP  (cytosol)
   Genes: 879089.6.peg.2561

4. 4mtpent2eACP[c][e]:nad[c]P+ oxidoreductase (A-specific)
   H+ + NADPH + 4-methyl-trans-pent-2-enoyl-ACP -> NADP+ + 4-methyl-pentanoyl-ACP  (cytosol)
   Genes: 879089.6.peg.1771

5. 4-methyl-pentanoyl-ACPmalonyl-[acyl-carrier-protein] C-acyltransferase (decarboxylating)
   H+ + Malonyl-[acyl-carrier protein] + 4-methyl-pentanoyl-ACP -> acyl carrier protein + CO2 + 6-methyl-3-oxo-heptanoyl-ACP  (cytosol)
   Genes: 879089.6.peg.2299 and 879089.6.peg.2298

6. 6-methyl-3-oxo-heptanoyl-ACPNADP+ oxidoreductase
   H+ + NADPH + 6-methyl-3-oxo-heptanoyl-ACP <-> NADP+ + 6-methyl-3-hydroxy-heptanoyl-ACP  (cytosol)
   Genes: 879089.6.peg.1889 or 879089.6.peg.1445 or 879089.6.peg.357

7. 6-methyl-3-hydroxy-heptanoyl-ACP hydro-lyase
   6-methyl-3-hydroxy-heptanoyl-ACP -> H2O + 6-methyl-trans-hept-2-enoyl-ACP  (cytosol)
   Genes: 879089.6.peg.2561

8. 6mthept2eACP[c][e]:nad[c]P+ oxidoreductase (A-specific)
   H+ + NADPH + 6-methyl-trans-hept-2-enoyl-ACP -> NADP+ + 6-methyl-heptanoyl-ACP  (cytosol)
   Genes: 879089.6.peg.1771

9. 6-methyl-heptanoyl-ACPmalonyl-[acyl-carrier-protein] C-acyltransferase (decarboxylating)
   H+ + Malonyl-[acyl-carrier protein] + 6-methyl-heptanoyl-ACP -> acyl carrier protein + CO2 + 8-methyl-3-oxo-nonanoyl-ACP  (cytosol)
   Genes: 879089.6.peg.2299 and 879089.6.peg.2298

10. 8-methyl-3-oxo-nonanoyl-ACPNADP+ oxidoreductase
   H+ + NADPH + 8-methyl-3-oxo-nonanoyl-ACP <-> NADP+ + 8-methyl-3-hydroxy-nonanoyl-ACP  (cytosol)
   Genes: 879089.6.peg.1889 or 879089.6.peg.1445 or 879089.6.peg.357

11. 8-methyl-3-hydroxy-nonanoyl-ACP hydro-lyase
   8-methyl-3-hydroxy-nonanoyl-ACP -> H2O + 8-methyl-trans-non-2-enoyl-ACP  (cytosol)
   Genes: 879089.6.peg.2561

12. 8mtnon2eACP[c][e]:nad[c]P+ oxidoreductase (A-specific)
   H+ + NADPH + 8-methyl-trans-non-2-enoyl-ACP -> NADP+ + 8-methyl-nonanoyl-ACP  (cytosol)
   Genes: 879089.6.peg.1771

13. 8-methyl-nonanoyl-ACPmalonyl-[acyl-carrier-protein] C-acyltransferase (decarboxylating)
   H+ + Malonyl-[acyl-carrier protein] + 8-methyl-nonanoyl-ACP -> acyl carrier protein + CO2 + 10-methyl-3-oxo-undecanoyl-ACP  (cytosol)
   Genes: 879089.6.peg.2299 and 879089.6.peg.2298

14. 10-methyl-3-oxo-undecanoyl-ACPNADP+ oxidoreductase
   H+ + NADPH + 10-methyl-3-oxo-undecanoyl-ACP <-> NADP+ + 10-methyl-3-hydroxy-undecanoyl-ACP  (cytosol)
   Genes: 879089.6.peg.1889 or 879089.6.peg.1445 or 879089.6.peg.357

15. 10-methyl-3-hydroxy-undecanoyl-ACP hydro-lyase
   10-methyl-3-hydroxy-undecanoyl-ACP -> H2O + 10-methyl-trans-undec-2-enoyl-ACP  (cytosol)
   Genes: 879089.6.peg.2561

16. 10mtundec2eACP[c][e]:nad[c]P+ oxidoreductase (A-specific)
   H+ + NADPH + 10-methyl-trans-undec-2-enoyl-ACP -> NADP+ + 10-methyl-undecanoyl-ACP  (cytosol)
   Genes: 879089.6.peg.1771

17. 10-methyl-undecanoyl-ACPmalonyl-[acyl-carrier-protein] C-acyltransferase (decarboxylating)
   H+ + Malonyl-[acyl-carrier protein] + 10-methyl-undecanoyl-ACP -> acyl carrier protein + CO2 + 12-methyl-3-oxo-tridecanoyl-ACP  (cytosol)
   Genes: 879089.6.peg.2299 and 879089.6.peg.2298

18. 12-methyl-3-oxo-tridecanoyl-ACPNADP+ oxidoreductase
   H+ + NADPH + 12-methyl-3-oxo-tridecanoyl-ACP <-> NADP+ + 12-methyl-3-hydroxy-tridecanoyl-ACP  (cytosol)
   Genes: 879089.6.peg.1889 or 879089.6.peg.1445 or 879089.6.peg.357

19. 12-methyl-3-hydroxy-tridecanoyl-ACP hydro-lyase
   12-methyl-3-hydroxy-tridecanoyl-ACP -> H2O + 12-methyl-trans-tridec-2-enoyl-ACP  (cytosol)
   Genes: 879089.6.peg.2561

20. 12mttritec2eACP[c][e]:nad[c]P+ oxidoreductase (A-specific)
   H+ + NADPH + 12-methyl-trans-tridec-2-enoyl-ACP -> NADP+ + 12-methyl-tridecanoyl-ACP  (cytosol)
   Genes: 879089.6.peg.1771

21. 12-methyl-tridecanoyl-ACPmalonyl-[acyl-carrier-protein] C-acyltransferase (decarboxylating)
   H+ + Malonyl-[acyl-carrier protein] + 12-methyl-tridecanoyl-ACP -> acyl carrier protein + CO2 + 14-methyl-3-oxo-pentadecanoyl-ACP  (cytosol)
   Genes: 879089.6.peg.2299 and 879089.6.peg.2298

22. 14-methyl-3-oxo-pentadecanoyl-ACPNADP+ oxidoreductase
   H+ + NADPH + 14-methyl-3-oxo-pentadecanoyl-ACP <-> NADP+ + 14-methyl-3-hydroxy-pentadecanoyl-ACP  (cytosol)
   Genes: 879089.6.peg.1889 or 879089.6.peg.1445 or 879089.6.peg.357

23. 14-methyl-3-hydroxy-pentadecanoyl-ACP hydro-lyase
   14-methyl-3-hydroxy-pentadecanoyl-ACP -> H2O + 14-methyl-trans-pentadec-2-enoyl-ACP  (cytosol)
   Genes: 879089.6.peg.2561

24. 14mtpentdec2eACP[c][e]:nad[c]P+ oxidoreductase (A-specific)
   H+ + NADPH + 14-methyl-trans-pentadec-2-enoyl-ACP -> NADP+ + 14-methyl-pentadecanoyl-ACP  (cytosol)
   Genes: 879089.6.peg.1771

25. 14-methyl-trans-pentadec-2-enoyl-ACPNAD+ oxidoreductase (A-specific)
   H+ + 14-methyl-trans-pentadec-2-enoyl-ACP + NADH -> NAD+ + 14-methyl-pentadecanoyl-ACP  (cytosol)
   Genes: 879089.6.peg.971

26. acyl-[acyl-carrier-protein] synthetase  (n-C12:0), EC 6.2.1.
   acyl carrier protein + ATP + laurate -> Dodecanoyl-ACP (n-C12:0ACP) + AMP + Diphosphate  (cytosol)

27. 3-oxoacyl-[acyl-carrier-protein] synthase (n-C14:0), EC 2.3.1.86
   H+ + Malonyl-[acyl-carrier protein] + Dodecanoyl-ACP (n-C12:0ACP) -> acyl carrier protein + CO2 + 3-Oxotetradecanoyl-[acyl-carrier protein]  (cytosol)
   Genes: 879089.6.peg.2299 and 879089.6.peg.2298

28. 3-oxoacyl-[acyl-carrier-protein] reductase (n-C14:0), EC 1.1.1.100, 2.3.1.-, 2.3.1.85
   H+ + NADPH + 3-Oxotetradecanoyl-[acyl-carrier protein] <-> NADP+ + (R)-3-Hydroxytetradecanoyl-[acyl-carrier protein]  (cytosol)
   Genes: 879089.6.peg.1889 or 879089.6.peg.1445 or 879089.6.peg.357

29. 3-hydroxyacyl-[acyl-carrier-protein] dehydratase (n-C14:0), EC 2.3.1.-, 2.3.1.85, 2.3.1.86
   (R)-3-Hydroxytetradecanoyl-[acyl-carrier protein] -> H2O + trans-Tetradec-2-enoyl-[acyl-carrier protein]  (cytosol)
   Genes: 879089.6.peg.2561

30. enoyl-[acyl-carrier-protein] reductase (NADH) (n-C14:0), EC 2.3.1.-
   H+ + trans-Tetradec-2-enoyl-[acyl-carrier protein] + NADH -> Myristoyl-ACP (n-C14:0ACP) + NAD+  (cytosol)
   Genes: 879089.6.peg.971

31. 3-oxoacyl-[acyl-carrier-protein] synthase (n-C16:0), EC 2.3.1.86
   H+ + Malonyl-[acyl-carrier protein] + Myristoyl-ACP (n-C14:0ACP) -> acyl carrier protein + CO2 + 3-Oxohexadecanoyl-[acyl-carrier protein]  (cytosol)
   Genes: 879089.6.peg.2299 and 879089.6.peg.2298

32. 3-oxoacyl-[acyl-carrier-protein] reductase (n-C16:0), EC 1.1.1.100, 2.3.1.-, 2.3.1.85
   H+ + NADPH + 3-Oxohexadecanoyl-[acyl-carrier protein] <-> NADP+ + R-3-hydroxypalmitoyl-[acyl-carrier protein]  (cytosol)
   Genes: 879089.6.peg.1889 or 879089.6.peg.1445 or 879089.6.peg.357

33. 3-hydroxyacyl-[acyl-carrier-protein] dehydratase (n-C16:0), EC 2.3.1.-, 2.3.1.85, 2.3.1.86
   R-3-hydroxypalmitoyl-[acyl-carrier protein] -> H2O + trans-Hexadec-2-enoyl-[acyl-carrier protein]  (cytosol)
   Genes: 879089.6.peg.2561

34. enoyl-[acyl-carrier-protein] reductase (NADH) (n-C16:0), EC 1.3.1.9
   H+ + trans-Hexadec-2-enoyl-[acyl-carrier protein] + NADH -> Palmitoyl-ACP (n-C16:0ACP) + NAD+  (cytosol)
   Genes: 879089.6.peg.971

35. 3-oxoacyl-[acyl-carrier-protein] synthase (n-C18:0), EC 2.3.1.41
   H+ + Malonyl-[acyl-carrier protein] + Palmitoyl-ACP (n-C16:0ACP) -> acyl carrier protein + CO2 + 3-Oxooctadecanoyl-[acyl-carrier protein]  (cytosol)
   Genes: 879089.6.peg.2299 and 879089.6.peg.2298

36. 3-oxoacyl-[acyl-carrier-protein] reductase (n-C18:0), EC 1.1.1.100
   H+ + NADPH + 3-Oxooctadecanoyl-[acyl-carrier protein] <-> NADP+ + (R)-3-Hydroxyoctadecanoyl-[acyl-carrier protein]  (cytosol)
   Genes: 879089.6.peg.1889 or 879089.6.peg.1445 or 879089.6.peg.357

37. 3-hydroxyacyl-[acyl-carrier-protein] dehydratase (n-C18:0), EC 2.3.1.-, 4.2.1.-, 4.2.1.61
   (R)-3-Hydroxyoctadecanoyl-[acyl-carrier protein] -> H2O + trans-octadec-2-enoyl-[acyl-carrier protein]  (cytosol)
   Genes: 879089.6.peg.2561

38. enoyl-[acyl-carrier-protein] reductase (NADH) (n-C18:0), EC 1.3.1.9
   H+ + trans-octadec-2-enoyl-[acyl-carrier protein] + NADH -> NAD+ + Octadecanoyl-ACP (n-C18:0ACP)  (cytosol)
   Genes: 879089.6.peg.971

39. enoyl-[acyl-carrier-protein] reductase (NADPH) (n-C18:0), EC 1.3.1.10
   H+ + NADPH + trans-octadec-2-enoyl-[acyl-carrier protein] -> NADP+ + Octadecanoyl-ACP (n-C18:0ACP)  (cytosol)
   Genes: 879089.6.peg.1771

40. enoyl-[acyl-carrier-protein] reductase (NADPH) (n-C16:0), EC 1.3.1.10
   H+ + NADPH + trans-Hexadec-2-enoyl-[acyl-carrier protein] -> NADP+ + Palmitoyl-ACP (n-C16:0ACP)  (cytosol)
   Genes: 879089.6.peg.1771

41. 3-hydroxy-palmetoyl-ACP synthesis
   2 H+ + NADPH + Malonyl-[acyl-carrier protein] + Myristoyl-ACP (n-C14:0ACP) -> NADP+ + acyl carrier protein + R-3-hydroxypalmitoyl-[acyl-carrier protein] + CO2  (cytosol)

42. enoyl-[acyl-carrier-protein] reductase (NADPH) (n-C14:0), EC 2.3.1.86
   H+ + NADPH + trans-Tetradec-2-enoyl-[acyl-carrier protein] -> NADP+ + Myristoyl-ACP (n-C14:0ACP)  (cytosol)
   Genes: 879089.6.peg.1771

43. 12-methyl-trans-tridec-2-enoyl-ACPNAD+ oxidoreductase (A-specific)
   H+ + 12-methyl-trans-tridec-2-enoyl-ACP + NADH -> 12-methyl-tridecanoyl-ACP + NAD+  (cytosol)
   Genes: 879089.6.peg.971

44. 10-methyl-trans-undec-2-enoyl-ACPNAD+ oxidoreductase (A-specific)
   H+ + 10-methyl-trans-undec-2-enoyl-ACP + NADH -> 10-methyl-undecanoyl-ACP + NAD+  (cytosol)
   Genes: 879089.6.peg.971

45. 8-methyl-trans-non-2-enoyl-ACPNAD+ oxidoreductase (A-specific)
   H+ + 8-methyl-trans-non-2-enoyl-ACP + NADH -> 8-methyl-nonanoyl-ACP + NAD+  (cytosol)
   Genes: 879089.6.peg.971

46. 6-methyl-trans-hept-2-enoyl-ACPNAD+ oxidoreductase (A-specific)
   H+ + 6-methyl-trans-hept-2-enoyl-ACP + NADH -> 6-methyl-heptanoyl-ACP + NAD+  (cytosol)
   Genes: 879089.6.peg.971

47. 4-methyl-trans-pent-2-enoyl-ACPNAD+ oxidoreductase (A-specific)
   H+ + 4-methyl-trans-pent-2-enoyl-ACP + NADH -> 4-methyl-pentanoyl-ACP + NAD+  (cytosol)
   Genes: 879089.6.peg.971

48. 3-methylbutanoyl-ACPmalonyl-[acyl-carrier-protein] C-acyltransferase (decarboxylating)
   H+ + Malonyl-[acyl-carrier protein] + 3-methylbutanoyl-ACP,isovaleryl-ACP -> acyl carrier protein + CO2 + 5-methyl-3-oxo-hexanoyl-ACP  (cytosol)
   Genes: 879089.6.peg.2299 and 879089.6.peg.2298

49. 5-methyl-3-oxo-hexanoyl-ACPNADP+ oxidoreductase
   H+ + NADPH + 5-methyl-3-oxo-hexanoyl-ACP <-> NADP+ + 5-methyl-3-hydroxy-hexanoyl-ACP  (cytosol)
   Genes: 879089.6.peg.1889 or 879089.6.peg.1445 or 879089.6.peg.357

50. 5-methyl-3-hydroxy-hexanoyl-ACP hydro-lyase
   5-methyl-3-hydroxy-hexanoyl-ACP -> H2O + 5-methyl-trans-hex-2-enoyl-ACP  (cytosol)
   Genes: 879089.6.peg.2561

51. 5mthex2eACP[c][e]:nad[c]P+ oxidoreductase (A-specific)
   H+ + NADPH + 5-methyl-trans-hex-2-enoyl-ACP -> NADP+ + 5-methyl-hexanoyl-ACP  (cytosol)
   Genes: 879089.6.peg.1771

52. 5-methyl-hexanoyl-ACPmalonyl-[acyl-carrier-protein] C-acyltransferase (decarboxylating)
   H+ + Malonyl-[acyl-carrier protein] + 5-methyl-hexanoyl-ACP -> acyl carrier protein + CO2 + 7-methyl-3-oxo-octanoyl-ACP  (cytosol)
   Genes: 879089.6.peg.2299 and 879089.6.peg.2298

53. 7-methyl-3-oxo-octanoyl-ACPNADP+ oxidoreductase
   H+ + NADPH + 7-methyl-3-oxo-octanoyl-ACP <-> NADP+ + 7-methyl-3-hydroxy-octanoyl-ACP  (cytosol)
   Genes: 879089.6.peg.1889 or 879089.6.peg.1445 or 879089.6.peg.357

54. 7-methyl-3-hydroxy-octanoyl-ACP hydro-lyase
   7-methyl-3-hydroxy-octanoyl-ACP -> H2O + 7-methyl-trans-oct-2-enoyl-ACP  (cytosol)
   Genes: 879089.6.peg.2561

55. 7mtoct2eACP[c][e]:nad[c]P+ oxidoreductase (A-specific)
   H+ + NADPH + 7-methyl-trans-oct-2-enoyl-ACP -> NADP+ + 7-methyl-octanoyl-ACP  (cytosol)
   Genes: 879089.6.peg.1771

56. 7-methyl-octanoyl-ACPmalonyl-[acyl-carrier-protein] C-acyltransferase (decarboxylating)
   H+ + Malonyl-[acyl-carrier protein] + 7-methyl-octanoyl-ACP -> acyl carrier protein + CO2 + 9-methyl-3-oxo-decanoyl-ACP  (cytosol)
   Genes: 879089.6.peg.2299 and 879089.6.peg.2298

57. 9-methyl-3-oxo-decanoyl-ACPNADP+ oxidoreductase
   H+ + NADPH + 9-methyl-3-oxo-decanoyl-ACP <-> NADP+ + 9-methyl-3-hydroxy-decanoyl-ACP  (cytosol)
   Genes: 879089.6.peg.1889 or 879089.6.peg.1445 or 879089.6.peg.357

58. 9-methyl-3-hydroxy-decanoyl-ACP hydro-lyase
   9-methyl-3-hydroxy-decanoyl-ACP -> H2O + 9-methyl-trans-dec-2-enoyl-ACP  (cytosol)
   Genes: 879089.6.peg.2561

59. 9mtdec2eACP[c][e]:nad[c]P+ oxidoreductase (A-specific
   H+ + NADPH + 9-methyl-trans-dec-2-enoyl-ACP -> NADP+ + 9-methyl-decanoyl-ACP  (cytosol)
   Genes: 879089.6.peg.1771

60. 9-methyl-decanoyl-ACPmalonyl-[acyl-carrier-protein] C-acyltransferase (decarboxylating)
   H+ + Malonyl-[acyl-carrier protein] + 9-methyl-decanoyl-ACP -> acyl carrier protein + CO2 + 11-methyl-3-oxo-dodecanoyl-ACP  (cytosol)
   Genes: 879089.6.peg.2299 and 879089.6.peg.2298

61. 11-methyl-3-oxo-dodecanoyl-ACPNADP+ oxidoreductase
   H+ + NADPH + 11-methyl-3-oxo-dodecanoyl-ACP <-> NADP+ + 11-methyl-3-hydroxy-dodecanoyl-ACP  (cytosol)
   Genes: 879089.6.peg.1889 or 879089.6.peg.1445 or 879089.6.peg.357

62. 11-methyl-3-hydroxy-dodecanoyl-ACP hydro-lyase
   11-methyl-3-hydroxy-dodecanoyl-ACP -> H2O + 11-methyl-trans-dodec-2-enoyl-ACP  (cytosol)
   Genes: 879089.6.peg.2561

63. 11mtddec2eACP[c][e]:nad[c]P+ oxidoreductase (A-specific)
   H+ + NADPH + 11-methyl-trans-dodec-2-enoyl-ACP -> NADP+ + 11-methyl-dodecanoyl-ACP  (cytosol)
   Genes: 879089.6.peg.1771

64. 11-methyl-dodecanoyl-ACPmalonyl-[acyl-carrier-protein] C-acyltransferase (decarboxylating)
   H+ + Malonyl-[acyl-carrier protein] + 11-methyl-dodecanoyl-ACP -> acyl carrier protein + CO2 + 13-methyl-3-oxo-tetra-decanoyl-ACP  (cytosol)
   Genes: 879089.6.peg.2299 and 879089.6.peg.2298

65. 13-methyl-3-oxo-tetra-decanoyl-ACPNADP+ oxidoreductase
   H+ + NADPH + 13-methyl-3-oxo-tetra-decanoyl-ACP <-> NADP+ + 13-methyl-3-hydroxy-tetra-decanoyl-ACP  (cytosol)
   Genes: 879089.6.peg.1889 or 879089.6.peg.1445 or 879089.6.peg.357

66. 13-methyl-3-hydroxy-tetra-decanoyl-ACP hydro-lyase
   13-methyl-3-hydroxy-tetra-decanoyl-ACP -> H2O + 13-methyl-trans-tetra-dec-2-enoyl-ACP  (cytosol)
   Genes: 879089.6.peg.2561

67. 13mtmrs2eACP[c][e]:nad[c]P+ oxidoreductase (A-specific)
   H+ + NADPH + 13-methyl-trans-tetra-dec-2-enoyl-ACP -> NADP+ + 13-methyl-tetra-decanoyl-ACP  (cytosol)
   Genes: 879089.6.peg.1771

68. 13-methyl-tetra-decanoyl-ACPmalonyl-[acyl-carrier-protein] C-acyltransferase (decarboxylating)
   H+ + Malonyl-[acyl-carrier protein] + 13-methyl-tetra-decanoyl-ACP -> acyl carrier protein + CO2 + 15-methyl-3-oxo-hexa-decanoyl-ACP  (cytosol)
   Genes: 879089.6.peg.2299 and 879089.6.peg.2298

69. 15-methyl-3-oxo-hexa-decanoyl-ACPNADP+ oxidoreductase
   H+ + NADPH + 15-methyl-3-oxo-hexa-decanoyl-ACP <-> NADP+ + 15-methyl-3-hydroxy-hexa-decanoyl-ACP  (cytosol)
   Genes: 879089.6.peg.1889 or 879089.6.peg.1445 or 879089.6.peg.357

70. 15-methyl-3-hydroxy-hexa-decanoyl-ACP hydro-lyase
   15-methyl-3-hydroxy-hexa-decanoyl-ACP -> H2O + 15-methyl-trans-hexa-dec-2-enoyl-ACP  (cytosol)
   Genes: 879089.6.peg.2561

71. 15mtpalm2eACP[c][e]:nad[c]P+ oxidoreductase (A-specific)
   H+ + NADPH + 15-methyl-trans-hexa-dec-2-enoyl-ACP -> NADP+ + 15-methyl-hexa-decanoyl-ACP  (cytosol)
   Genes: 879089.6.peg.1771

72. 15-methyl-trans-hexa-dec-2-enoyl-ACPNAD+ oxidoreductase (A-specific)
   H+ + 15-methyl-trans-hexa-dec-2-enoyl-ACP + NADH -> NAD+ + 15-methyl-hexa-decanoyl-ACP  (cytosol)
   Genes: 879089.6.peg.971

73. 13-methyl-trans-tetra-dec-2-enoyl-ACPNAD+ oxidoreductase (A-specific)
   H+ + 13-methyl-trans-tetra-dec-2-enoyl-ACP + NADH -> 13-methyl-tetra-decanoyl-ACP + NAD+  (cytosol)
   Genes: 879089.6.peg.971

74. 11-methyl-trans-dodec-2-enoyl-ACPNAD+ oxidoreductase (A-specific)
   H+ + 11-methyl-trans-dodec-2-enoyl-ACP + NADH -> 11-methyl-dodecanoyl-ACP + NAD+  (cytosol)
   Genes: 879089.6.peg.971

75. 9-methyl-trans-dec-2-enoyl-ACPNAD+ oxidoreductase (A-specific)
   H+ + 9-methyl-trans-dec-2-enoyl-ACP + NADH -> 9-methyl-decanoyl-ACP + NAD+  (cytosol)
   Genes: 879089.6.peg.971

76. 7-methyl-trans-oct-2-enoyl-ACPNAD+ oxidoreductase (A-specific)
   H+ + 7-methyl-trans-oct-2-enoyl-ACP + NADH -> 7-methyl-octanoyl-ACP + NAD+  (cytosol)
   Genes: 879089.6.peg.971

77. 5-methyl-trans-hex-2-enoyl-ACPNAD+ oxidoreductase (A-specific)
   H+ + 5-methyl-trans-hex-2-enoyl-ACP + NADH -> 5-methyl-hexanoyl-ACP + NAD+  (cytosol)
   Genes: 879089.6.peg.971

78. 4-methyl-3-oxo-hexanoyl-ACPmalonyl-[acyl-carrier-protein] C-acyltransferase (decarboxylating)
   H+ + 2-methylbutanoyl-ACP,2-methylbutyryl-ACP + Malonyl-[acyl-carrier protein] -> acyl carrier protein + CO2 + 4-methyl-3-oxo-hexanoyl-ACP  (cytosol)
   Genes: 879089.6.peg.2299 and 879089.6.peg.2298

79. 4-methyl-3-oxo-hexanoyl-ACPNADP+ oxidoreductase
   H+ + NADPH + 4-methyl-3-oxo-hexanoyl-ACP <-> NADP+ + 4-methyl-3-hydroxy-hexanoyl-ACP  (cytosol)
   Genes: 879089.6.peg.1889 or 879089.6.peg.1445 or 879089.6.peg.357

80. 4-methyl-3-hydroxy-hexanoyl-ACP hydro-lyase
   4-methyl-3-hydroxy-hexanoyl-ACP -> H2O + 4-methyl-trans-hex-2-enoyl-ACP  (cytosol)
   Genes: 879089.6.peg.2561

81. 4mthex2eACP[c][e]:nad[c]P+ oxidoreductase (A-specific)
   H+ + NADPH + 4-methyl-trans-hex-2-enoyl-ACP -> NADP+ + 4-methyl-hexanoyl-ACP  (cytosol)
   Genes: 879089.6.peg.1771

82. 4-methyl-hexanoyl-ACPmalonyl-[acyl-carrier-protein] C-acyltransferase (decarboxylating)
   H+ + Malonyl-[acyl-carrier protein] + 4-methyl-hexanoyl-ACP -> acyl carrier protein + CO2 + 6-methyl-3-oxo-octanoyl-ACP  (cytosol)
   Genes: 879089.6.peg.2299 and 879089.6.peg.2298

83. 6-methyl-3-oxo-octanoyl-ACPNADP+ oxidoreductase
   H+ + NADPH + 6-methyl-3-oxo-octanoyl-ACP <-> NADP+ + 6-methyl-3-hydroxy-octanoyl-ACP  (cytosol)
   Genes: 879089.6.peg.1889 or 879089.6.peg.1445 or 879089.6.peg.357

84. 6-methyl-3-hydroxy-octanoyl-ACP hydro-lyase
   6-methyl-3-hydroxy-octanoyl-ACP -> H2O + 6-methyl-trans-oct-2-enoyl-ACP  (cytosol)
   Genes: 879089.6.peg.2561

85. 6mtoct2eACP[c][e]:nad[c]P+ oxidoreductase (A-specific)
   H+ + NADPH + 6-methyl-trans-oct-2-enoyl-ACP -> NADP+ + 6-methyl-octanoyl-ACP  (cytosol)
   Genes: 879089.6.peg.1771

86. 6-methyl-octanoyl-ACPmalonyl-[acyl-carrier-protein] C-acyltransferase (decarboxylating)
   H+ + Malonyl-[acyl-carrier protein] + 6-methyl-octanoyl-ACP -> acyl carrier protein + CO2 + 8-methyl-3-oxo-decanoyl-ACP  (cytosol)
   Genes: 879089.6.peg.2299 and 879089.6.peg.2298

87. 8-methyl-3-oxo-decanoyl-ACPNADP+ oxidoreductase
   H+ + NADPH + 8-methyl-3-oxo-decanoyl-ACP <-> NADP+ + 8-methyl-3-hydroxy-decanoyl-ACP  (cytosol)
   Genes: 879089.6.peg.1889 or 879089.6.peg.1445 or 879089.6.peg.357

88. 8-methyl-3-hydroxy-decanoyl-ACP hydro-lyase
   8-methyl-3-hydroxy-decanoyl-ACP -> H2O + 8-methyl-trans-dec-2-enoyl-ACP  (cytosol)
   Genes: 879089.6.peg.2561

89. 8mtdec2eACP[c][e]:nad[c]P+ oxidoreductase (A-specific)
   H+ + NADPH + 8-methyl-trans-dec-2-enoyl-ACP -> NADP+ + 8-methyl-decanoyl-ACP  (cytosol)
   Genes: 879089.6.peg.1771

90. 8-methyl-decanoyl-ACPmalonyl-[acyl-carrier-protein] C-acyltransferase (decarboxylating)
   H+ + Malonyl-[acyl-carrier protein] + 8-methyl-decanoyl-ACP -> acyl carrier protein + CO2 + 10-methyl-3-oxo-dodecanoyl-ACP  (cytosol)
   Genes: 879089.6.peg.2299 and 879089.6.peg.2298

91. 10-methyl-3-oxo-dodecanoyl-ACPNADP+ oxidoreductase
   H+ + NADPH + 10-methyl-3-oxo-dodecanoyl-ACP <-> NADP+ + 10-methyl-3-hydroxy-dodecanoyl-ACP  (cytosol)
   Genes: 879089.6.peg.1889 or 879089.6.peg.1445 or 879089.6.peg.357

92. 10-methyl-3-hydroxy-dodecanoyl-ACP hydro-lyase
   10-methyl-3-hydroxy-dodecanoyl-ACP -> H2O + 10-methyl-trans-dodec-2-enoyl-ACP  (cytosol)
   Genes: 879089.6.peg.2561

93. 10mtddec2eACP[c][e]:nad[c]P+ oxidoreductase (A-specific)
   H+ + NADPH + 10-methyl-trans-dodec-2-enoyl-ACP -> NADP+ + 10-methyl-dodecanoyl-ACP  (cytosol)
   Genes: 879089.6.peg.1771

94. 10-methyl-dodecanoyl-ACPmalonyl-[acyl-carrier-protein] C-acyltransferase (decarboxylating)
   H+ + Malonyl-[acyl-carrier protein] + 10-methyl-dodecanoyl-ACP -> acyl carrier protein + CO2 + 12-methyl-3-oxo-tetra-decanoyl-ACP  (cytosol)
   Genes: 879089.6.peg.2299 and 879089.6.peg.2298

95. 12-methyl-3-oxo-tetra-decanoyl-ACPNADP+ oxidoreductase
   H+ + NADPH + 12-methyl-3-oxo-tetra-decanoyl-ACP <-> NADP+ + 12-methyl-3-hydroxy-tetra-decanoyl-ACP  (cytosol)
   Genes: 879089.6.peg.1889 or 879089.6.peg.1445 or 879089.6.peg.357

96. 12-methyl-3-hydroxy-tetra-decanoyl-ACP hydro-lyase
   12-methyl-3-hydroxy-tetra-decanoyl-ACP -> H2O + 12-methyl-trans-tetra-dec-2-enoyl-ACP  (cytosol)
   Genes: 879089.6.peg.2561

97. 12mtmrs2eACP[c][e]:nad[c]P+ oxidoreductase (A-specific)
   H+ + NADPH + 12-methyl-trans-tetra-dec-2-enoyl-ACP -> NADP+ + 12-methyl-tetra-decanoyl-ACP  (cytosol)
   Genes: 879089.6.peg.1771

98. 12-methyl-tetra-decanoyl-ACPmalonyl-[acyl-carrier-protein] C-acyltransferase (decarboxylating)
   H+ + Malonyl-[acyl-carrier protein] + 12-methyl-tetra-decanoyl-ACP -> acyl carrier protein + CO2 + 14-methyl-3-oxo-hexa-decanoyl-ACP  (cytosol)
   Genes: 879089.6.peg.2299 and 879089.6.peg.2298

99. 14-methyl-3-oxo-hexa-decanoyl-ACPNADP+ oxidoreductase
   H+ + NADPH + 14-methyl-3-oxo-hexa-decanoyl-ACP <-> NADP+ + 14-methyl-3-hydroxy-hexa-decanoyl-ACP  (cytosol)
   Genes: 879089.6.peg.1889 or 879089.6.peg.1445 or 879089.6.peg.357

100. 14-methyl-3-hydroxy-hexa-decanoyl-ACP hydro-lyase
   14-methyl-3-hydroxy-hexa-decanoyl-ACP -> H2O + 14-methyl-trans-hexa-dec-2-enoyl-ACP  (cytosol)
   Genes: 879089.6.peg.2561

101. 14mtpalm2eACP[c][e]:nad[c]P+ oxidoreductase (A-specific)
   H+ + NADPH + 14-methyl-trans-hexa-dec-2-enoyl-ACP -> NADP+ + 14-methyl-hexa-decanoyl-ACP  (cytosol)
   Genes: 879089.6.peg.1771

102. 14-methyl-trans-hexa-dec-2-enoyl-ACPNAD+ oxidoreductase (A-specific)
   H+ + 14-methyl-trans-hexa-dec-2-enoyl-ACP + NADH -> NAD+ + 14-methyl-hexa-decanoyl-ACP  (cytosol)
   Genes: 879089.6.peg.971

103. 12-methyl-trans-tetra-dec-2-enoyl-ACPNAD+ oxidoreductase (A-specific)
   H+ + 12-methyl-trans-tetra-dec-2-enoyl-ACP + NADH -> 12-methyl-tetra-decanoyl-ACP + NAD+  (cytosol)
   Genes: 879089.6.peg.971

104. 10-methyl-trans-dodec-2-enoyl-ACPNAD+ oxidoreductase (A-specific)
   H+ + 10-methyl-trans-dodec-2-enoyl-ACP + NADH -> 10-methyl-dodecanoyl-ACP + NAD+  (cytosol)
   Genes: 879089.6.peg.971

105. 8-methyl-trans-dec-2-enoyl-ACPNAD+ oxidoreductase (A-specific)
   H+ + 8-methyl-trans-dec-2-enoyl-ACP + NADH -> 8-methyl-decanoyl-ACP + NAD+  (cytosol)
   Genes: 879089.6.peg.971

106. 6-methyl-trans-oct-2-enoyl-ACPNAD+ oxidoreductase (A-specific)
   H+ + 6-methyl-trans-oct-2-enoyl-ACP + NADH -> 6-methyl-octanoyl-ACP + NAD+  (cytosol)
   Genes: 879089.6.peg.971

107. 4-methyl-trans-hex-2-enoyl-ACPNAD+ oxidoreductase (A-specific)
   H+ + 4-methyl-trans-hex-2-enoyl-ACP + NADH -> 4-methyl-hexanoyl-ACP + NAD+  (cytosol)
   Genes: 879089.6.peg.971

108. beta-ketoacyl-ACP synthase, EC 2.3.1.-, 2.3.1.179, 2.3.1.180
   H+ + Malonyl-[acyl-carrier protein] + Acetyl-ACP -> acyl carrier protein + CO2 + Acetoacetyl-ACP  (cytosol)
   Genes: 879089.6.peg.2299 and 879089.6.peg.2298

109. 3-oxoacyl-[acyl-carrier-protein] reductase (n-C4:0), EC 1.1.1.100
   H+ + NADPH + Acetoacetyl-ACP <-> NADP+ + (3R)-3-Hydroxyacyl-[acyl-carrier protein]  (cytosol)
   Genes: 879089.6.peg.1889 or 879089.6.peg.1445 or 879089.6.peg.357

110. 3-hydroxyacyl-[acyl-carrier-protein] dehydratase (n-C4:0), EC 4.2.1.58
   (3R)-3-Hydroxyacyl-[acyl-carrier protein] -> H2O + But-2-enoyl-[acyl-carrier protein]  (cytosol)
   Genes: 879089.6.peg.2561

111. enoyl-[acyl-carrier-protein] reductase (NADH) (n-C4:0), EC 2.3.1.-
   H+ + But-2-enoyl-[acyl-carrier protein] + NADH -> Butyryl-ACP (n-C4:0ACP) + NAD+  (cytosol)
   Genes: 879089.6.peg.971

112. 3-oxoacyl-[acyl-carrier-protein] synthase (n-C6:0), EC 2.3.1.86
   H+ + Malonyl-[acyl-carrier protein] + Butyryl-ACP (n-C4:0ACP) -> acyl carrier protein + CO2 + 3-Oxohexanoyl-[acyl-carrier protein]  (cytosol)
   Genes: 879089.6.peg.2299 and 879089.6.peg.2298

113. 3-oxoacyl-[acyl-carrier-protein] reductase (n-C6:0), EC 1.1.1.100, 2.3.1.-, 2.3.1.85
   H+ + NADPH + 3-Oxohexanoyl-[acyl-carrier protein] <-> NADP+ + (R)-3-Hydroxyhexanoyl-[acyl-carrier protein]  (cytosol)
   Genes: 879089.6.peg.1889 or 879089.6.peg.1445 or 879089.6.peg.357

114. 3-hydroxyacyl-[acyl-carrier-protein] dehydratase (n-C6:0), EC 2.3.1.-, 2.3.1.85, 2.3.1.86
   (R)-3-Hydroxyhexanoyl-[acyl-carrier protein] -> H2O + trans-Hex-2-enoyl-[acyl-carrier protein]  (cytosol)
   Genes: 879089.6.peg.2561

115. enoyl-[acyl-carrier-protein] reductase (NADH) (n-C6:0), EC 2.3.1.-
   H+ + trans-Hex-2-enoyl-[acyl-carrier protein] + NADH -> Hexanoyl-ACP (n-C6:0ACP) + NAD+  (cytosol)
   Genes: 879089.6.peg.971

116. 3-oxoacyl-[acyl-carrier-protein] synthase (n-C8:0), EC 2.3.1.86
   H+ + Malonyl-[acyl-carrier protein] + Hexanoyl-ACP (n-C6:0ACP) -> acyl carrier protein + CO2 + 3-Oxooctanoyl-[acyl-carrier protein]  (cytosol)
   Genes: 879089.6.peg.2299 and 879089.6.peg.2298

117. 3-oxoacyl-[acyl-carrier-protein] reductase (n-C8:0), EC 1.1.1.100, 2.3.1.-, 2.3.1.85
   H+ + NADPH + 3-Oxooctanoyl-[acyl-carrier protein] <-> NADP+ + (R)-3-Hydroxyoctanoyl-[acyl-carrier protein]  (cytosol)
   Genes: 879089.6.peg.1889 or 879089.6.peg.1445 or 879089.6.peg.357

118. 3-hydroxyacyl-[acyl-carrier-protein] dehydratase (n-C8:0), EC 2.3.1.-, 2.3.1.85, 2.3.1.86
   (R)-3-Hydroxyoctanoyl-[acyl-carrier protein] -> H2O + trans-Oct-2-enoyl-[acyl-carrier protein]  (cytosol)
   Genes: 879089.6.peg.2561

119. enoyl-[acyl-carrier-protein] reductase (NADH) (n-C8:0), EC 2.3.1.-
   H+ + trans-Oct-2-enoyl-[acyl-carrier protein] + NADH -> Octanoyl-ACP (n-C8:0ACP) + NAD+  (cytosol)
   Genes: 879089.6.peg.971

120. 3-oxoacyl-[acyl-carrier-protein] synthase (n-C10:0), EC 2.3.1.86
   H+ + Malonyl-[acyl-carrier protein] + Octanoyl-ACP (n-C8:0ACP) -> acyl carrier protein + CO2 + 3-Oxodecanoyl-[acyl-carrier protein]  (cytosol)
   Genes: 879089.6.peg.2299 and 879089.6.peg.2298

121. 3-oxoacyl-[acyl-carrier-protein] reductase (n-C10:0), EC 1.1.1.100, 2.3.1.-, 2.3.1.85
   H+ + NADPH + 3-Oxodecanoyl-[acyl-carrier protein] <-> NADP+ + (R)-3-Hydroxydecanoyl-[acyl-carrier protein]  (cytosol)
   Genes: 879089.6.peg.1889 or 879089.6.peg.1445 or 879089.6.peg.357

122. 3-hydroxyacyl-[acyl-carrier-protein] dehydratase (n-C10:0), EC 2.3.1.-, 2.3.1.85, 2.3.1.86
   (R)-3-Hydroxydecanoyl-[acyl-carrier protein] -> H2O + trans-Dec-2-enoyl-[acyl-carrier protein]  (cytosol)
   Genes: 879089.6.peg.2561

123. enoyl-[acyl-carrier-protein] reductase (NADH) (n-C10:0), EC 2.3.1.-
   H+ + trans-Dec-2-enoyl-[acyl-carrier protein] + NADH -> Decanoyl-ACP (n-C10:0ACP) + NAD+  (cytosol)
   Genes: 879089.6.peg.971

124. 3-oxoacyl-[acyl-carrier-protein] synthase (n-C12:0), EC 2.3.1.86
   H+ + Malonyl-[acyl-carrier protein] + Decanoyl-ACP (n-C10:0ACP) -> acyl carrier protein + CO2 + 3-Oxododecanoyl-[acyl-carrier protein]  (cytosol)
   Genes: 879089.6.peg.2299 and 879089.6.peg.2298

125. 3-oxoacyl-[acyl-carrier-protein] reductase (n-C12:0), EC 1.1.1.100, 2.3.1.-, 2.3.1.85
   H+ + NADPH + 3-Oxododecanoyl-[acyl-carrier protein] <-> NADP+ + (R)-3-Hydroxydodecanoyl-[acyl-carrier protein]  (cytosol)
   Genes: 879089.6.peg.1889 or 879089.6.peg.1445 or 879089.6.peg.357

126. 3-hydroxyacyl-[acyl-carrier-protein] dehydratase (n-C12:0), EC 2.3.1.-, 2.3.1.85, 2.3.1.86
   (R)-3-Hydroxydodecanoyl-[acyl-carrier protein] -> H2O + trans-Dodec-2-enoyl-[acyl-carrier protein]  (cytosol)
   Genes: 879089.6.peg.2561

127. enoyl-[acyl-carrier-protein] reductase (NADH) (n-C12:0), EC 2.3.1.-
   H+ + trans-Dodec-2-enoyl-[acyl-carrier protein] + NADH -> Dodecanoyl-ACP (n-C12:0ACP) + NAD+  (cytosol)
   Genes: 879089.6.peg.971

128. enoyl-[acyl-carrier-protein] reductase (NADPH) (n-C12:0), EC 2.3.1.86
   H+ + NADPH + trans-Dodec-2-enoyl-[acyl-carrier protein] -> NADP+ + Dodecanoyl-ACP (n-C12:0ACP)  (cytosol)
   Genes: 879089.6.peg.1771

129. enoyl-[acyl-carrier-protein] reductase (NADPH) (n-C10:0), EC 2.3.1.86
   H+ + NADPH + trans-Dec-2-enoyl-[acyl-carrier protein] -> NADP+ + Decanoyl-ACP (n-C10:0ACP)  (cytosol)
   Genes: 879089.6.peg.1771

130. enoyl-[acyl-carrier-protein] reductase (NADPH) (n-C8:0), EC 2.3.1.86
   H+ + NADPH + trans-Oct-2-enoyl-[acyl-carrier protein] -> NADP+ + Octanoyl-ACP (n-C8:0ACP)  (cytosol)
   Genes: 879089.6.peg.1771

131. enoyl-[acyl-carrier-protein] reductase (NADPH) (n-C6:0), EC 2.3.1.86
   H+ + NADPH + trans-Hex-2-enoyl-[acyl-carrier protein] -> NADP+ + Hexanoyl-ACP (n-C6:0ACP)  (cytosol)
   Genes: 879089.6.peg.1771

132. enoyl-[acyl-carrier-protein] reductase (NADPH) (n-C4:0), EC 2.3.1.86
   H+ + NADPH + But-2-enoyl-[acyl-carrier protein] -> NADP+ + Butyryl-ACP (n-C4:0ACP)  (cytosol)
   Genes: 879089.6.peg.1771

Subsystem: Fatty acid synthesis